# Triacylglycerol Degradation TG(22:1(13Z)/22:1(13Z)/18:1(11Z)) (SMP0014189, PW015053)

Organism: Arabidopsis thaliana
Category: Metabolite Pathway / Metabolic

## Reactions
1. TG(22:1(13Z)/22:1(13Z)/18:1(11Z)) + Water => Hydrogen Ion + cis-Vaccenic acid + DG(22:1(13Z)/22:1(13Z)/0:0); catalyst: triacylglycerol lipase (SDP1); EC 3.1.1.3
2. Water + DG(22:1(13Z)/22:1(13Z)/0:0) => MG(0:0/22:1(13Z)/0:0) + Hydrogen Ion + Erucic acid; catalyst: diglyceride lipase (?); EC 3.1.1.34/3.1.1.79
3. MG(0:0/22:1(13Z)/0:0) => MG(22:1(13Z)/0:0/0:0); spontaneous
4. Water + MG(22:1(13Z)/0:0/0:0) => Glycerol + Hydrogen Ion + Erucic acid; catalyst: acylhydrolase (DSEL); EC 3.1.1.23
5. Glycerol + Adenosine triphosphate <=> Adenosine diphosphate + Hydrogen Ion + Glycerol 3-phosphate; catalyst: glycerol kinase (NHO1); EC 2.7.1.30
6. Transport: Glycerol 3-phosphate [Cytosol] => Glycerol 3-phosphate [Mitochondrial Inner Membrane]; transporter: glycerol 3-phosphate transporter (?)
7. Glycerol 3-phosphate + an electron-transfer quinone => Glycerone phosphate + electron-transfer quinol; catalyst: glycerol-3-phosphate dehydrogenase (SDP6); EC 1.1.5.3

## Linked pathways
diacylglycerol and triacylglycerol biosynthesis via TG(22:1(13Z)/22:1(13Z)/18:1(11Z))

## Proteins
glycerol kinase (NHO1, Q9M8L4); acylhydrolase (DSEL, O49523); glycerol 3-phosphate transporter (?, Z0Z000); glycerol-3-phosphate dehydrogenase (SDP6, Q9SS48); diglyceride lipase (?, Z0Z000); triacylglycerol lipase (SDP1, Q9LZA6)

## Metabolites
Adenosine diphosphate; Adenosine triphosphate; DG(22:1(13Z)/22:1(13Z)/0:0); Erucic acid; Glycerol; Glycerol 3-phosphate; Glycerone phosphate; Hydrogen Ion; MG(0:0/22:1(13Z)/0:0); MG(22:1(13Z)/0:0/0:0); TG(22:1(13Z)/22:1(13Z)/18:1(11Z)); Water; an electron-transfer quinone; cis-Vaccenic acid; electron-transfer quinol

## Description
In higher plants, the primary seed storage reserve is triacylglycerol rather than carbohydrates. Thus, triacylglycerol degradation is an important pathway from which plants obtain energy for growth. First, triacylglycerol lipase, an enzyme localized to the oil body (storage vacuole) membrane, catalyzes the conversion of a triglyceride into a 1,2-diglyceride. Second, the predicted enzyme diglyceride lipase (coloured orange in the image) is theorized to catalyze the conversion of a 1,2-diglyceride iinto a 2-acylglycerol. Third, a 2-acylglycerol is spontaneously converted into a 1-monoglyceride. Fourth, acylhydrolase catalyzes the conversion of a 1-monoglyceride into glycerol. Fifth, glycerol kinase catalyzes the conversion of glycerol into glycerol 3-phosphate. Sixth, glycerol-3-phosphate dehydrogenase (coloured dark green in the image), localized to the mitochondrial inner membrane, catalyzes the conversion of glycerol 3-phosphate into glycerone phosphate.

## References
PMID 22303259, PMID 21477884, PMID 14756771, PMID 12586344, PMID 11130712, PMID 27862469, PMID 11130713